One subsystem of EL (cumbof/muODE), a genome-scale metabolic model of an organism or community that the file does not name: 3 reactions and 2 genes.

1. UDP-N-acetyl-D-glucosamine 2-epimerase, EC 5.1.3.14
   H2O + UDP-N-acetylglucosamine → UDP + N-Acetyl-D-mannosamine  (cytosol)

2. UDP-N-acetyl-D-glucosamine 2-epimerase, EC 5.1.3.14
   UDP-N-acetylglucosamine ⇌ UDP-N-acetyl-D-mannosamine  (cytosol)
   Genes: CP001726_1_1599 or CP001726_1_2436

3. N-acetyl-D-mannosamine N-acetylmannosaminohydrolase, EC 5.1.3.14
   H2O + UDP-N-acetyl-D-mannosamine → UDP + N-Acetyl-D-mannosamine  (cytosol)
   Genes: CP001726_1_1599 or CP001726_1_2436

Subsystem: Escherichia coli serotype O:1B/Salmonella enterica serotype O:42 O antigen biosynthesis